# De Novo Triacylglycerol Biosynthesis TG(14:0/i-17:0/20:0) (SMP0085504, PW086523)

Organism: Caenorhabditis elegans
Category: Metabolite Pathway / Metabolic

## Summary
A triglyceride (TG, triacylglycerol, TAG, or triacylglyceride) is an ester derived from glycerol and three fatty acids. Triglycerides are the main constituents of body fat in humans and other animals, as well as vegetable fat (Wikipedia). De novo biosynthesis of triglycerides is also known as the phosphatidic acid pathway. All membrane-localized enzymes are coloured dark green in the image. First, dihydroxyacetone phosphate (or glycerone phosphate) from glycolysis is used by the cytoplasmic enzyme glycerol-3-phosphate dehydrogenase [NAD(+)] to synthesize sn-glycerol 3-phosphate. Second, the mitochondrial outer membrane enzyme glycerol-3-phosphate acyltransferase esterifies an acyl-group to the sn-1 position of sn-glycerol 3-phosphate to form 1-acyl-sn-glycerol 3-phosphate (lysophosphatidic acid or LPA). The next three steps are localized to the endoplasmic reticulum membrane. The enzyme 1-acyl-sn-glycerol-3-phosphate acyltransferase converts LPA into phosphatidic acid (1,2-diacyl-sn-glycerol 3-phosphate) by esterifying an acyl-group to the sn-2 position of the glycerol backbone. Next, phosphatidate phosphatase catalyzes the conversion of phosphatidic acid into diacylglycerol. Last, the enzyme diacylglycerol O-acyltransferase synthesizes triacylglycerol from diacylglycerol and a fatty acyl-CoA.

## Reactions and transport
1. NADH + Dihydroxyacetone phosphate + Hydrogen Ion => NAD + Glycerol 3-phosphate; catalysed by Glycerol-3-phosphate dehydrogenase [NAD(+)], cytoplasmic (gpdh-2)
2. Tetradecanoyl-CoA + Glycerol 3-phosphate => Coenzyme A + LPA(14:0/0:0); catalysed by Probable glycerol-3-phosphate acyltransferase, mitochondrial (acl-6)
3. Transport: LPA(14:0/0:0) [Mitochondrial Outer Membrane] => LPA(14:0/0:0) [Endoplasmic Reticulum Membrane]
4. Isoheptadecanoyl-CoA + LPA(14:0/0:0) => Coenzyme A + PA(14:0/i-17:0); catalysed by Putative 1-acyl-sn-glycerol-3-phosphate acyltransferase acl-1 (acl-1)
5. Water + PA(14:0/i-17:0) => DG(14:0/i-17:0/0:0) + Phosphate; catalysed by LiPIN (Mammalian lipodystrophy associated) homolog (lpin-1)
6. Eicosanoyl-CoA + DG(14:0/i-17:0/0:0) => Coenzyme A + TG(14:0/i-17:0/20:0); catalysed by O-acyltransferase (mboa-2)

## Linked pathways
Glycolysis via Dihydroxyacetone phosphate

## Proteins
Probable glycerol-3-phosphate dehydrogenase 2 (gpdh-2, P34517); O-acyltransferase (mboa-2, Q9NCE1); LiPIN (Mammalian lipodystrophy associated) homolog (lpin-1, Q9XXT5); Putative 1-acyl-sn-glycerol-3-phosphate acyltransferase acl-1 (acl-1, Q93841); Probable glycerol-3-phosphate acyltransferase, mitochondrial (acl-6, Q22949)

## Metabolites
Coenzyme A; DG(14:0/i-17:0/0:0); Dihydroxyacetone phosphate; Eicosanoyl-CoA; Glycerol 3-phosphate; Hydrogen Ion; Isoheptadecanoyl-CoA; LPA(14:0/0:0); NAD; NADH; PA(14:0/i-17:0); Phosphate; TG(14:0/i-17:0/20:0); Tetradecanoyl-CoA; Water

## References
PMID 8944226, PMID 28978773, PMID 26121959, PMID 7906398, PMID 9851916, PMID 11171173